AGORA2 Bacteroides nov ERR1022361: NAD metabolism
Organism: Bacteroides nov ERR1022361
15 reactions and 13 genes.

1. L-aspartate oxidase, EC 1.4.3.16
   L-aspartate + H2O + O2 => Hydrogen peroxide + Ammonium + Oxaloacetate  (cytosol)
   Genes: ERR1022361.contigs.RAST.CDS.1548

2. L-aspartate oxidase, EC 1.4.3.16
   L-aspartate + Fumarate => H+ + Iminoaspartate + Succinate  (cytosol)

3. quinolinate synthase, EC 4.1.99.-
   Dihydroxyacetone phosphate + Iminoaspartate => 2 H2O + phosphate + quinolinate(2-)  (cytosol)
   Genes: ERR1022361.contigs.RAST.CDS.99

4. Nicotinate-Nucleotide Diphosphorylase (Carboxylating), EC 2.4.2.19
   2 H+ + 5-Phospho-alpha-D-ribose 1-diphosphate + quinolinate(2-) => CO2 + Nicotinate D-ribonucleotide + Diphosphate  (cytosol)
   Genes: ERR1022361.contigs.RAST.CDS.2543

5. Nicotinate-Nucleotide Adenylyltransferase, EC 2.7.7.1, 2.7.7.18
   ATP + H+ + Nicotinate D-ribonucleotide => Deamino-NAD+ + Diphosphate  (cytosol)
   Genes: ERR1022361.contigs.RAST.CDS.665

6. NAD synthase (nh3), EC 6.3.1.5, 6.3.5.1
   ATP + Deamino-NAD+ + Ammonium => AMP + H+ + NAD+ + Diphosphate  (cytosol)
   Genes: ERR1022361.contigs.RAST.CDS.1173

7. NAD Synthase (Glutamine-Hydrolysing), EC 6.3.5.1
   ATP + Deamino-NAD+ + L-glutamine + H2O => AMP + L-glutamate + H+ + NAD+ + Diphosphate  (cytosol)
   Genes: ERR1022361.contigs.RAST.CDS.1173

8. Nicotinate-nucleotide dimethylbenzimidazole phosphoribosyltransferase, EC 2.4.2.21
   5,6-Dimethylbenzimidazole + Nicotinate D-ribonucleotide => N1-(5-Phospho-alpha-D-ribosyl)-5,6-dimethylbenzimidazole + H+ + Nicotinate  (cytosol)
   Genes: ERR1022361.contigs.RAST.CDS.1541

9. NAPRTase, EC 2.4.2.11
   H+ + Nicotinate + 5-Phospho-alpha-D-ribose 1-diphosphate => Nicotinate D-ribonucleotide + Diphosphate  (cytosol)
   Genes: ERR1022361.contigs.RAST.CDS.313

10. Nicotinate D-Ribonucleotide Phosphohydrolase, EC 3.1.3.-, 3.1.3.5
   H2O + Nicotinate D-ribonucleotide => Nicotinate D-ribonucleoside + phosphate  (cytosol)
   Genes: ERR1022361.contigs.RAST.CDS.1283 or ERR1022361.contigs.RAST.CDS.2600 or ERR1022361.contigs.RAST.CDS.2601

11. nucleotide phosphatase, EC 2.4.2.1
   H+ + Nicotinate + alpha-D-Ribose 1-phosphate <=> Nicotinate D-ribonucleoside + phosphate  (cytosol)
   Genes: ERR1022361.contigs.RAST.CDS.1438 or ERR1022361.contigs.RAST.CDS.1474

12. L-aspartate oxidase, EC 1.4.3.16
   L-aspartate + O2 => Hydrogen peroxide + H+ + Iminoaspartate  (cytosol)
   Genes: ERR1022361.contigs.RAST.CDS.1548

13. NAD Kinase, EC 2.7.1.23
   ATP + NAD+ => ADP + H+ + NADP+  (cytosol)
   Genes: ERR1022361.contigs.RAST.CDS.3012

14. NAD kinase (dTTP), EC 2.7.1.23
   dTTP + NAD+ => dTDP + H+ + NADP+  (cytosol)
   Genes: ERR1022361.contigs.RAST.CDS.3012

15. Purine-Nucleoside Phosphorylase, EC 2.4.2.-, 2.4.2.1
   phosphate + N-Ribosylnicotinamide <=> H+ + Nicotinamide + alpha-D-Ribose 1-phosphate  (cytosol)
   Genes: ERR1022361.contigs.RAST.CDS.1438 or ERR1022361.contigs.RAST.CDS.1474